AGORA2 Streptococcus mutans NN2025: Butanoate metabolism
Organism: Streptococcus mutans NN2025
5 reactions and 9 genes.

reaction | equation | compartment | EC | gene rule | PMID
ACLDC: acetolactate decarboxylase | (S)-2-Acetolactate + H+ → (R)-Acetoin + CO2 | cytosol | 4.1.1.5 | SMUNN2025_RS03475 or budA [WP_002263093.1] | -
ACTNDH: acetoin dehydrogenase complex | (R)-Acetoin + CoA + NAD+ ⇌ Acetaldehyde + Acetyl-CoA + H+ + NADH | cytosol | 2.3.1.190 | SMUNN2025_RS00680 and SMUNN2025_RS00675 and SMUNN2025_RS00670 and SMUNN2025_RS00665 | -
BTDD_RR: R R butanediol dehydrogenase | R R 2 3 Butanediol + NAD+ ⇌ (R)-Acetoin + H+ + NADH | cytosol | 1.1.1.4 | SMUNN2025_RS03840 | -
ACOAD1: acyl-CoA dehydrogenase (butanoyl-CoA) | crotonoyl-CoA(4-) + H+ + NADH ⇌ Butanoyl-CoA + NAD+ | cytosol | 1.3.8.1 | SMUNN2025_RS05465 | -
SSALxr: succinate-semialdehyde dehydrogenase (NAD), reversible | H2O + NAD+ + Succinic semialdehyde ⇌ 2 H+ + NADH + Succinate | cytosol | 1.2.1.16, 1.2.1.24 | SMUNN2025_RS09600 | -

Genes: SMUNN2025_RS03475, budA, SMUNN2025_RS05465, SMUNN2025_RS00680, SMUNN2025_RS00675, SMUNN2025_RS00670, SMUNN2025_RS00665, SMUNN2025_RS03840, SMUNN2025_RS09600